4-oxopentanoate degradation in an organism or community that the file does not name
Subsystem of filtered-Reactions.tbl (DriesClose/Validation-PaRMMoSaHN), a genome-scale metabolic model of an organism or community that the file does not name. It holds 28 reactions and 5 genes.

- CoA + 3-Oxoadipyl-CoA => Acetyl-CoA + Succinyl-CoA in the cytosol. Succinyl-CoA:acetyl-CoA C-acyltransferase (EC 2.3.1.9, 2.3.1.16), encoded by EGBHEG_13825 or EGBHEG_24725.
- Acetyl-CoA + Propionyl-CoA <=> CoA + 2-Methylacetoacetyl-CoA in the cytosol. acetyl-CoA:propanoyl-CoA 2-C-acetyltransferase (EC 2.3.1.9, 2.3.1.16), encoded by EGBHEG_13825 or EGBHEG_24725.
- Acetyl-CoA + Butyryl-CoA <=> CoA + 3-Oxohexanoyl-CoA in the cytosol. butanoyl-CoA:acetyl-CoA C-butanoyltransferase (EC 2.3.1.9, 2.3.1.16), encoded by EGBHEG_13825 or EGBHEG_24725.
- H+ + NADPH + 3-Oxohexanoyl-CoA <=> NADP + (R)-Hydroxyhexanoyl-CoA in the cytosol. (3R)-3-Hydroxyacyl-CoA:NADP+ oxidoreductase (EC 1.1.1.36), encoded by EGBHEG_13650 or EGBHEG_13680.
- Acetyl-CoA + Octanoyl-CoA <=> CoA + 3-Oxodecanoyl-CoA in the cytosol. Octanoyl-CoA:acetyl-CoA C-acyltransferase (EC 2.3.1.9, 2.3.1.16), encoded by EGBHEG_13825 or EGBHEG_24725.
- H+ + NADPH + 3-Oxodecanoyl-CoA <=> NADP + (R)-Hydroxydecanoyl-CoA in the cytosol. (3R)-3-Hydroxyacyl-CoA:NADP+ oxidoreductase (EC 1.1.1.36), encoded by EGBHEG_13650 or EGBHEG_13680.
- Acetyl-CoA + Myristoyl-CoA <=> CoA + 3-Oxopalmitoyl-CoA in the cytosol. myristoyl-CoA:acetylCoA C-myristoyltransferase (EC 2.3.1.9, 2.3.1.16), encoded by EGBHEG_13825 or EGBHEG_24725.
- Acetyl-CoA + Decanoyl-CoA <=> CoA + 3-Oxododecanoyl-CoA in the cytosol. Decanoyl-CoA:acetyl-CoA C-acyltransferase (EC 2.3.1.9, 2.3.1.16), encoded by EGBHEG_13825 or EGBHEG_24725.
- H+ + NADPH + 3-Oxododecanoyl-CoA <=> NADP + (R)-3-Hydroxydodecanoyl-CoA in the cytosol. (R)-Hydroxyacyl-CoA:NADP oxidoreductase (EC 1.1.1.36), encoded by EGBHEG_13650 or EGBHEG_13680.
- Acetyl-CoA + Hexanoyl-CoA <=> CoA + 3-Oxooctanoyl-CoA in the cytosol. Hexanoyl-CoA:acetyl-CoA C-acyltransferase (EC 2.3.1.9, 2.3.1.16), encoded by EGBHEG_13825 or EGBHEG_24725.
- H+ + NADPH + 3-Oxooctanoyl-CoA <=> NADP + (R)-Hydroxyoctanoyl-CoA in the cytosol. (3R)-3-Hydroxyacyl-CoA:NADP+ oxidoreductase (EC 1.1.1.36), encoded by EGBHEG_13650 or EGBHEG_13680.
- CoA + Benzoyl acetyl-CoA <=> H+ + Acetyl-CoA + Benzoyl-CoA in the cytosol. rxn03796 (EC 2.3.1.9, 2.3.1.16), encoded by EGBHEG_13825 or EGBHEG_24725.
- Acetyl-CoA + Acyl-CoA <=> CoA + 3-Oxoacyl-CoA in the cytosol. Acyl-CoA:acetyl-CoA C-acyltransferase (EC 2.3.1.9, 2.3.1.16), encoded by EGBHEG_13825 or EGBHEG_24725.
- NADP + (R)-3-Hydroxyacyl-CoA <=> H+ + NADPH + 3-Oxoacyl-CoA in the cytosol. (3R)-3-Hydroxyacyl-CoA:NADP+ oxidoreductase (EC 1.1.1.36), encoded by EGBHEG_13650 or EGBHEG_13680.
- Acetyl-CoA + Lauroyl-CoA <=> CoA + 3-Oxotetradecanoyl-CoA in the cytosol. Lauroyl-CoA:acetyl-CoA C-acyltransferase (EC 2.3.1.9, 2.3.1.16), encoded by EGBHEG_13825 or EGBHEG_24725.
- H+ + NADPH + 3-Oxotetradecanoyl-CoA <=> NADP + (R)-3-hydroxytetradecanoyl-coa in the cytosol. (3R)-3-Hydroxyacyl-CoA:NADP+ oxidoreductase (EC 1.1.1.36), encoded by EGBHEG_13650 or EGBHEG_13680.
- Acetyl-CoA + OPC6-CoA <=> CoA + 3-Oxo-OPC8-CoA in the cytosol. rxn07681 (EC 2.3.1.9, 2.3.1.16), encoded by EGBHEG_13825 or EGBHEG_24725.
- Acetyl-CoA + OPC4-CoA <=> CoA + 3-Oxo-OPC6-CoA in the cytosol. rxn07685 (EC 2.3.1.9, 2.3.1.16), encoded by EGBHEG_13825 or EGBHEG_24725.
- Acetyl-CoA + (+)-7-Isojasmonic acid CoA <=> CoA + 3-Oxo-OPC4-CoA in the cytosol. rxn07689 (EC 2.3.1.9, 2.3.1.16), encoded by EGBHEG_13825 or EGBHEG_24725.
- Acetyl-CoA + (4Z,7Z,10Z,13Z,16Z,19Z)-Docosahexaenoyl-CoA <=> CoA + (6Z,9Z,12Z,15Z,18Z,21Z)-3-Oxotetracosahexa-6,9,12,15,18,21-enoyl-CoA in the cytosol. rxn07727 (EC 2.3.1.9, 2.3.1.16), encoded by EGBHEG_13825 or EGBHEG_24725.
- Acetyl-CoA + (4Z,7Z,10Z,13Z,16Z)-Docosapentaenoyl-CoA <=> CoA + (6Z,9Z,12Z,15Z,18Z)-3-Oxotetracosapenta-6,9,12,15,18-enoyl-CoA in the cytosol. rxn07743 (EC 2.3.1.9, 2.3.1.16), encoded by EGBHEG_13825 or EGBHEG_24725.
- CoA + 7-Methyl-3-oxo-6-octenoyl-CoA <=> Acetyl-CoA + 5-Methylhex-4-enoyl-CoA in the cytosol. 7-methyl-3-oxo-6-octenoyl-CoA:acetyl-CoA C-acyltransferase (EC 2.3.1.9, 2.3.1.16), encoded by EGBHEG_13825 or EGBHEG_24725.
- CoA + 5-Methyl-3-oxo-4-hexenoyl-CoA <=> H+ + Acetyl-CoA + Dimethylacryloyl-CoA in the cytosol. 3-methylcrotonyl-CoA:acetyl-CoA C-acyltransferase (EC 2.3.1.9, 2.3.1.16), encoded by EGBHEG_13825 or EGBHEG_24725.
- CoA + 3alpha,7alpha-Dihydroxy-5beta-24-oxocholestanoyl-CoA => Propionyl-CoA + Chenodeoxyglycocholoyl-CoA in the cytosol. acetyl-CoA C-acyltransferase, putative / 3-ketoacyl-CoA thiolase, putative (EC 2.3.1.9, 2.3.1.16), encoded by EGBHEG_13825 or EGBHEG_24725.
- CoA + 3-Oxostearoyl-CoA => H+ + Acetyl-CoA + Palmitoyl-CoA in the cytosol. 3-ketoacyl-CoA thiolase (EC 2.3.1.9, 2.3.1.16), encoded by EGBHEG_13825 or EGBHEG_24725.
- NAD + M_3_Hydroxybutyryl_CoA <=> 2 H+ + NADH + Acetoacetyl-CoA in the cytosol. 3_Hydroxybutyryl_CoA_reductase (EC 1.1.1.36), encoded by EGBHEG_13650 or EGBHEG_13680.
- H+ + NADPH + Acetoacetyl-CoA => NADP + (R)-3-Hydroxybutanoyl-CoA in the cytosol. (R)-3-Hydroxybutanoyl-CoA:NADP+ oxidoreductase (EC 1.1.1.36), encoded by EGBHEG_13650 or EGBHEG_13680.
- 2 H+ + NADPH + Acetoacetyl-CoA => NADP + 3-Hydroxybutanoyl-CoA in the cytosol. (S)-3-Hydroxybutanoyl-CoA:NADP+ oxidoreductase (EC 1.1.1.157), encoded by EGBHEG_13650 or EGBHEG_13680 or EGBHEG_23535.

Genes: EGBHEG_13825, EGBHEG_24725, EGBHEG_13650, EGBHEG_13680, EGBHEG_23535